One subsystem of Path2Models BMID000000141982, a genome-scale metabolic model of Wolinella succinogenes (strain ATCC 29543 / DSM 1740 / LMG 7466 / NCTC 11488 / FDC 602W): 1 reaction and 1 gene.
The model assigns no subsystems; reactions are grouped by the KEGG pathway of their KEGG reaction, so a group may be only a fragment of its pathway. Arrows are two-way because the pipeline did not curate directions.

1. R06891, EC 1.1.1.-
   H(+) + NADH(2-) + 4'-hydroxyacetophenone <=> 4-(1-hydroxyethyl)phenol + NAD(+)  (intracellular)
   Genes: WS0963

Subsystem: Bisphenol degradation